One subsystem of AGORA2 Helicobacter pylori Hp A 11, a genome-scale metabolic model of Helicobacter pylori Hp A 11, version 2.01: 7 reactions and 8 genes.
Reactions are grouped by the subsystem they have in other AGORA2 strains.

reaction | equation | compartment | EC | gene rule | PMID
glutamate racemase | D-Glutamate <=> L-glutamate | cytoplasm | 5.1.1.3 | 992035.3.1196.peg | -
ATP:L-glutamate 1-phosphotransferase | ATP + L-glutamate + proton <=> ADP + L-Glutamyl 1-phosphate | cytoplasm | - | HPHPA11_RS10315 or WP_003017232.1 | -
Glutamine Synthetase | ATP + L-glutamate + Ammonium => ADP + L-glutamine + proton + hydrogenphosphate | cytoplasm | 6.3.1.2 | 992035.3.1002_18.peg | -
Glutamate Decarboxylase | L-glutamate + proton => 4-Aminobutanoate + Carbon dioxide | cytoplasm | 4.1.1.15 | WP_003016455.1 or HPHPA11_RS08700 | -
glutamate dehydrogenase (NADP) | L-glutamate + Water + Nicotinamide adenine dinucleotide phosphate <=> 2-Oxoglutarate + proton + Nicotinamide adenine dinucleotide phosphate - reduced + Ammonium | cytoplasm | 1.4.1.4 | 992035.3.1355_8.peg | -
1-pyrroline-5-carboxylate dehydrogenase | 1-Pyrroline-5-carboxylate + 2 Water + Nicotinamide adenine dinucleotide => L-glutamate + proton + Nicotinamide adenine dinucleotide - reduced | cytoplasm | 1.5.1.12 | HPHPA11_RS03960 | -
1-pyrroline-5-carboxylate dehydrogenase | L-Glutamate 5-semialdehyde + Water + Nicotinamide adenine dinucleotide => L-glutamate + 2 proton + Nicotinamide adenine dinucleotide - reduced | cytoplasm | 1.5.1.12 | HPHPA11_RS03960 | -

Genes: HPHPA11_RS10315, WP_003017232.1, 992035.3.1002_18.peg, WP_003016455.1, HPHPA11_RS08700, 992035.3.1355_8.peg, 992035.3.1196.peg, HPHPA11_RS03960

Subsystem: Glutamate metabolism